Pathway: Lysine degradation - Chlamydia trachomatis E/SotonE4
KEGG pathway ctre00310
Organism: Chlamydia trachomatis E/SotonE4 (Prokaryotes > Bacteria > Chlamydiota > Chlamydia)
Derived from the reference map by orthology, which does not show that the pathway is active here.
Class: Metabolism > Amino acid metabolism

[Reactions]
  [Dihydrolipoyllysine-residue succinyltransferase] S-glutaryldihydrolipoyllysine => Glutaryl-CoA. Glutaryl-CoA + Enzyme N6-(dihydrolipoyl)lysine <=> CoA + [Dihydrolipoyllysine-residue succinyltransferase] S-glutaryldihydrolipoyllysine (R02571, EC 2.3.1.61). Catalysed by 2-oxoglutarate dehydrogenase E2 component (dihydrolipoamide succinyltransferase): SOTONE4_00058, SOTONE4_00420.
  Enzyme N6-(dihydrolipoyl)lysine => Enzyme N6-(lipoyl)lysine. Enzyme N6-(dihydrolipoyl)lysine + NAD+ <=> Enzyme N6-(lipoyl)lysine + NADH + H+ (R07618, EC 1.8.1.4). Catalysed by dihydrolipoyl dehydrogenase: SOTONE4_00589.
